Nonribosomal peptide structures - Escherichia coli O18:K1:H7 UTI89 (UPEC)
KEGG pathway eci01054
Organism: Escherichia coli O18:K1:H7 UTI89 (UPEC) (Prokaryotes > Bacteria > Enterobacteria > Escherichia)
Derived from the reference map by orthology, which does not show that the pathway is active here.
Class: Metabolism > Metabolism of terpenoids and polyketides

[Reactions]
L-Serine <=> Aminomalonyl-[acp] (R13249). Catalysed by colibactin biosynthesis acyl carrier protein: UTI89_C2219; colibactin biosynthesis 3-hydroxyacyl-CoA dehydrogenase: UTI89_C2220; colibactin biosynthesis acyl-CoA dehydrogenase: UTI89_C2218; colibactin biosynthesis malonyl-CoA transacylase: UTI89_C2217.

[Other genes on the map]
UTI89_C2210: putative peptide synthetase [K26572]
UTI89_C2222: putative peptide/polyketide synthase [K26573]
UTI89_C2221: putative polyketide synthase [K26574]
UTI89_C2216: hypothetical protein [K26565]
UTI89_C2215: putative polyketide synthase [K26575]
UTI89_C2214: putative peptide synthetase [K26578]
UTI89_C2213: putative peptide synthetase [K26577]
UTI89_C2209: putative polyketide synthase [K26576]
UTI89_C2207: putative thioesterase [K26570]
UTI89_C2212: putative amidase [K26571]
UTI89_C2208: hypothetical protein [K26579]
